Threonine and Homoserine Biosynthesis in Shewanella amazonensis SB2B
Subsystem of Shewanella_amazonensis_SB2B_SEED_model (yw595/SEED), a genome-scale metabolic model of Shewanella amazonensis SB2B. It holds 4 reactions and 6 genes.

1. L-Homoserine:NAD+ oxidoreductase, EC 1.1.1.3
   NAD + L-Homoserine <-> NADH + H+ + L-Aspartate4-semialdehyde  (cytosol)
   Genes: (peg.3274) or (peg.943)

2. O-Phospho-L-homoserine phospho-lyase (adding water), EC 4.2.99.2
   H2O + O-Phospho-L-homoserine -> Phosphate + H+ + L-Threonine  (cytosol)
   Genes: peg.945

3. ATP:L-aspartate 4-phosphotransferase, EC 2.7.2.4
   ATP + L-Aspartate + H+ <-> ADP + 4-Phospho-L-aspartate  (cytosol)
   Genes: (peg.1088) or (peg.3274) or (peg.631) or (peg.943)

4. L-Aspartate-4-semialdehyde:NADP+ oxidoreductase (phosphorylating), EC 1.2.1.11
   NADPH + 4-Phospho-L-aspartate -> NADP + Phosphate + L-Aspartate4-semialdehyde  (cytosol)
   Genes: peg.2228

Genes: peg.3274, peg.943, peg.945, peg.1088, peg.631, peg.2228